ppGpp biosynthesis in an organism or community that the file does not name
Subsystem of Oscillatoria-nigro-viridis (paromita98/RECONSTRUCTION-OF-GENOME-SCALE-METABOLIC-MODEL), a genome-scale metabolic model of an organism or community that the file does not name. It holds 16 reactions and 1 gene.

- ATP + 2'-Deoxy-5-hydroxymethylcytidine-5'-diphosphate ⇌ ADP + 2'-Deoxy-5-hydroxymethylcytidine-5'-triphosphate in the cytosol. ATP:2'-deoxy-5-hydroxymethylcytidine-5'-diphosphate phosphotransferase (EC 2.7.4.6), no gene assigned.
- ATP + UDP ⇌ ADP + UTP in the cytosol. ATP:UDP phosphotransferase (EC 2.7.4.6), no gene assigned.
- ATP + GDP ⇌ ADP + GTP in the cytosol. ATP:GDP phosphotransferase (EC 2.7.4.6), no gene assigned.
- ATP + NDP ⇌ ADP + NTP in the cytosol. ATP:nucleoside-diphosphate phosphotransferase (EC 2.7.4.6), no gene assigned.
- ATP + GTP → 2 H+ + AMP + Guanosine 5'-triphosphate,3'-diphosphate in the cytosol. ATP:GTP 3'-diphosphotransferase (EC 2.7.6.5), encoded by NC_019729_1_6500344_6498080.
- H2O + Guanosine 5'-triphosphate,3'-diphosphate → Phosphate + H+ + Guanosine 3',5'-bis(diphosphate) in the cytosol. Guanosine 3'-diphosphate 5'-triphosphate 5'-phosphohydrolase (EC 3.6.1.40), no gene assigned.
- H2O + Guanosine 3',5'-bis(diphosphate) → PPi + GDP in the cytosol. guanosine-3',5'-bis(diphosphate) 3'-diphosphohydrolase (EC 3.1.7.2), encoded by NC_019729_1_6500344_6498080.
- ATP + CDP ⇌ ADP + CTP in the cytosol. ATP:CDP phosphotransferase (EC 2.7.4.6), no gene assigned.
- ATP + IDP ⇌ ADP + ITP in the cytosol. ATP:IDP phosphotransferase (EC 2.7.4.6), no gene assigned.
- ATP + dADP ⇌ ADP + dATP in the cytosol. ATP:dADP phosphotransferase (EC 2.7.4.6), no gene assigned.
- ATP + dGDP ⇌ ADP + dGTP in the cytosol. ATP:dGDP phosphotransferase (EC 2.7.4.6), no gene assigned.
- ATP + dTDP ⇌ ADP + TTP in the cytosol. ATP:dTDP phosphotransferase (EC 2.7.4.6), no gene assigned.
- ATP + dCDP ⇌ ADP + dCTP in the cytosol. ATP:dCDP phosphotransferase (EC 2.7.4.6), no gene assigned.
- ATP + dUDP ⇌ ADP + dUTP in the cytosol. ATP:dUDP phosphotransferase (EC 2.7.4.6), no gene assigned.
- ATP + dIDP ⇌ ADP + dITP in the cytosol. ATP:dIDP phosphotransferase (EC 2.7.4.6), no gene assigned.
- ATP + GDP → 2 H+ + AMP + Guanosine 3',5'-bis(diphosphate) in the cytosol. GDP diphosphokinase (EC 2.7.6.5), encoded by NC_019729_1_6500344_6498080.